One subsystem of Path2Models BMID000000141015, a genome-scale metabolic model of Shewanella sp. (strain MR-4): 4 reactions and 4 genes.
The model assigns no subsystems; reactions are grouped by the KEGG pathway of their KEGG reaction, so a group may be only a fragment of its pathway. Arrows are two-way because the pipeline did not curate directions.

reaction | equation | compartment | EC | gene rule | PMID
L-methionine:2-oxo-acid aminotransferase | 4-methylthio-2-oxobutanoate + an L-amino acid <=> a 2-oxocarboxylate + L-methionine zwitterion | intracellular | 2.6.1.-, 2.6.1.88 | MetaCyc_GI2N_3768_MONOMER | -
L-Valine:2-oxoglutarate aminotransferase | 3-methyl-2-oxobutanoate + L-glutamate <=> L-valine zwitterion + 2-oxoglutarate | intracellular | 2.6.1.42, 2.6.1.6 | Shewmr4_3634 or Shewmr4_1598 or Shewmr4_2040 or MetaCyc_GI2N_3768_MONOMER | -
L-Isoleucine:2-oxoglutarate aminotransferase | 2-oxoglutarate + L-isoleucine zwitterion <=> (S)-3-methyl-2-oxovalerate + L-glutamate | intracellular | 2.6.1.42, 2.6.1.67 | Shewmr4_3634 or Shewmr4_1598 or MetaCyc_GI2N_3768_MONOMER | -
L-Leucine:2-oxoglutarate aminotransferase | 4-methyl-2-oxopentanoate + L-glutamate <=> L-leucine zwitterion + 2-oxoglutarate | intracellular | 2.6.1.42, 2.6.1.6, 2.6.1.67 | Shewmr4_3634 or Shewmr4_1598 or MetaCyc_GI2N_3768_MONOMER | -

Genes: Shewmr4_3634, Shewmr4_1598, Shewmr4_2040, MetaCyc_GI2N_3768_MONOMER

Subsystem: Glucosinolate biosynthesis